765963.4 (emmamglass/Bacterial_Pathogens_GENRE_Database): Pyruvate metabolism
Organism: Helicobacter pylori PeCan4
7 reactions and 8 genes.
The model file names no subsystems; reactions are grouped by the subsystem or pathway that their identifiers have in BiGG, VMH, KEGG or MetaCyc, so a group may be only a fragment of its pathway.
Identifiers like hpc:HPPC_00435 are KEGG genes, often of other species, which seem to stand in for this genome's matching genes.

1. (S)-Malate:(acceptor) oxidoreductase, EC 1.1.5.4
   FAD + L-Malate <-> FADH2 + Oxaloacetate  (cytosol)
   Genes: hpc:HPPC_00435

2. Phosphoenolpyruvate Carboxykinase (Pyrophosphate), EC 4.1.1.38
   PPi + Oxaloacetate <-> Phosphate + CO2 + Phosphoenolpyruvate  (cytosol)

3. ATP:pyruvate, water phosphotransferase, EC 2.7.9.2
   H2O + ATP + Pyruvate -> Phosphate + AMP + Phosphoenolpyruvate + 3 H+  (cytosol)
   Genes: hpc:HPPC_00610

4. Acylphosphatase, EC 3.6.1.7
   H2O + Acetylphosphate -> Phosphate + Acetate + H+  (cytosol)
   Genes: kol:Kole_0583

5. ATP:acetate adenylyltransferase, EC 6.2.1.1
   Acetate + ATP -> Acetyl adenylate + PPi  (cytosol)
   Genes: lok:Loa_02491 or hpc:HPPC_02025

6. Acetyl Adenylate:Coa Acetyltransferase, EC 6.2.1.1
   CoA + Acetyl adenylate <-> AMP + Acetyl-CoA + H+  (cytosol)
   Genes: lok:Loa_02491 or hpc:HPPC_02025

7. Glyoxalase Ii, EC 3.1.2.6
   (R)-S-Lactoylglutathione + H2O <-> D-Lactate + GSH + H+  (cytosol)
   Genes: hpc:HPPC_04100 or roc:HF520_14930 or crs:FQB35_10115

Genes: lok:Loa_02491, hpc:HPPC_02025, hpc:HPPC_00435, hpc:HPPC_00610, kol:Kole_0583, hpc:HPPC_04100, roc:HF520_14930, crs:FQB35_10115